One subsystem of Diaphorobacter-nitroreducens (paromita98/RECONSTRUCTION-OF-GENOME-SCALE-METABOLIC-MODEL), a genome-scale metabolic model of Diaphorobacter nitroreducens: 10 reactions and 3 genes.

1. 3-cis-Dodecenoyl-CoA delta3-cis-delta2-trans-isomerase, EC 5.3.3.8
   (3Z)-Dodecenoyl-CoA <-> H+ + (2E)-Dodecenoyl-CoA  (cytosol)
   Genes: NZ_CP016278_1_3775399_3777378 or NZ_CP016278_1_683529_685577

2. cis,cis-3,6-Dodecadienoyl-CoA delta3-cis-delta2-trans-isomerase, EC 5.3.3.8
   cis,cis-3,6-Dodecadienoyl-CoA <-> trans,cis-Lauro-2,6-dienoyl-CoA  (cytosol)
   Genes: NZ_CP016278_1_3775399_3777378 or NZ_CP016278_1_683529_685577

3. hexadecenoyl-coa cis-trans isomerization, EC 5.3.3.8
   Hexadecenoyl-CoA -> H+ + (2E)-Hexadecenoyl-CoA  (cytosol)
   Genes: NZ_CP016278_1_3775399_3777378 or NZ_CP016278_1_683529_685577

4. Octadecenoyl-coa cis-trans isomerization, EC 5.3.3.8
   Octadecenoyl-CoA -> (2E)-Octadecenoyl-CoA  (cytosol)
   Genes: NZ_CP016278_1_3775399_3777378 or NZ_CP016278_1_683529_685577

5. tetradecenoyl-coa cis-trans isomerization, EC 5.3.3.8
   Tetradecenoyl-CoA -> H+ + (2E)-Tetradecenoyl-CoA  (cytosol)
   Genes: NZ_CP016278_1_3775399_3777378 or NZ_CP016278_1_683529_685577

6. acyl-CoA oxidase (octadecanoyl-CoA), peroxisomal, EC 1.3.3.6
   H+ + O2 + strcoa -> H2O2 + (2E)-Octadecenoyl-CoA  (cytosol)
   Genes: NZ_CP016278_1_375256_374084

7. acyl-CoA oxidase (hexadecanoyl-CoA), peroxisomal, EC 1.3.3.6
   O2 + Palmitoyl-CoA -> H2O2 + (2E)-Hexadecenoyl-CoA  (cytosol)
   Genes: NZ_CP016278_1_375256_374084

8. acyl-CoA oxidase, EC 1.3.3.6
   O2 + Myristoyl-CoA -> H2O2 + (2E)-Tetradecenoyl-CoA  (cytosol)
   Genes: NZ_CP016278_1_375256_374084

9. acyl-CoA oxidase (dodecanoyl-CoA), peroxisomal, EC 1.3.3.6
   O2 + Lauroyl-CoA -> H2O2 + (2E)-Dodecenoyl-CoA  (cytosol)
   Genes: NZ_CP016278_1_375256_374084

10. acyl-CoA oxidase (decanoyl-CoA), peroxisomal, EC 1.3.3.6
   O2 + Decanoyl-CoA -> H2O2 + (2E)-Decenoyl-CoA  (cytosol)
   Genes: NZ_CP016278_1_375256_374084

Genes: NZ_CP016278_1_3775399_3777378, NZ_CP016278_1_683529_685577, NZ_CP016278_1_375256_374084

Subsystem: fatty acid beta-oxidation V (unsaturated, odd number, di-isomerase-dependent)